One subsystem of AGORA2 Escherichia coli MS 85 1, a genome-scale metabolic model of Escherichia coli MS 85 1, version 2.01: 12 reactions and 18 genes.

- L-alanine <=> D-alanine in the cytosol. Alanine Racemase (EC 5.1.1.1), encoded by 679202.3.3100.peg or 679202.3.3194.peg.
- 2 D-alanine + ATP => ADP + D-Alanyl-D-alanine + H+ + phosphate in the cytosol. D-alanine--D-alanine ligase (EC 6.3.2.4), no gene assigned.
- D-alanine + FAD + H2O => FADH2 + Ammonium + Pyruvate in the cytosol. D-Amino acid dehydrogenase (EC 1.4.99.1), encoded by HMPREF9350_RS11245 or WP_001266908.1.
- N-acetyl-L-aspartate(2-) + H2O => Acetate + L-aspartate in the cytosol. N-Acetyl-L-Aspartate Amidohydrolase (EC 3.5.1.15), encoded by HMPREF9350_RS22695.
- L-aspartate + ATP + L-citrulline => AMP + N(omega)-(L-Arginino)succinate + H+ + Diphosphate in the cytosol. Argininosuccinate Synthase (EC 6.3.4.5), encoded by 679202.3.1053_23.peg.
- N(omega)-(L-Arginino)succinate <=> L-arginine + Fumarate in the cytosol. Argininosuccinate Lyase (EC 4.3.2.1), encoded by 679202.3.4212_26.peg or 679202.3.5045_25.peg.
- L-aspartate + ATP + L-glutamine + H2O => AMP + L-asparagine + L-glutamate + H+ + Diphosphate in the cytosol. Asparagine Synthase (Glutamine-Hydrolysing) (EC 6.3.5.4), encoded by 679202.3.2805_11.peg.
- L-aspartate + ATP + Ammonium <=> ADP + L-asparagine + H+ + phosphate in the cytosol. L Aspartate ammonia ligase ADP forming, encoded by HMPREF9350_RS21745.
- L-asparagine + H2O => L-aspartate + Ammonium in the cytosol. L-Asparagine Amidohydrolase / Cyanoamino Acid Metabolism / Nitrogen Metabolism Ec:3.5.1.1 Ec:3.5.1.38, encoded by 679202.3.1371_15.peg or 679202.3.652_16.peg.
- L-aspartate + ATP + Ammonium => AMP + L-asparagine + H+ + Diphosphate in the cytosol. asparagine synthetase (EC 6.3.1.1), encoded by 679202.3.3251.peg.
- L-aspartate => Fumarate + Ammonium in the cytosol. L-aspartase (EC 4.3.1.1), encoded by WP_000069437.1 or HMPREF9350_RS14860.
- 2-Oxoglutarate + L-aspartate <=> L-glutamate + Oxaloacetate in the cytosol. Aspartate Transaminase (EC 2.6.1.1), encoded by 679202.3.2249.peg or 679202.3.328.peg or 679202.3.4330.peg.

Genes: 679202.3.3100.peg, 679202.3.3194.peg, 679202.3.4212_26.peg, 679202.3.5045_25.peg, 679202.3.1053_23.peg, 679202.3.2805_11.peg, 679202.3.3251.peg, HMPREF9350_RS21745, WP_000069437.1, HMPREF9350_RS14860, 679202.3.2249.peg, 679202.3.328.peg, 679202.3.4330.peg, HMPREF9350_RS11245, WP_001266908.1, HMPREF9350_RS22695, 679202.3.1371_15.peg, 679202.3.652_16.peg

Subsystem: Alanine and aspartate metabolism